Degradation of aromatic compounds - Mycobacterium marinum E11
KEGG pathway mmae01220
Organism: Mycobacterium marinum E11 (Prokaryotes > Bacteria > Actinomycetota > Mycobacterium)
Derived from the reference map by orthology, which does not show that the pathway is active here.
Only part of this genome's gene assignments is listed here.
Class: Pathway map

[Reactions]
* 2-Hydroxy-2,4-pentadienoate => 4-Hydroxy-2-oxopentanoate. 2-Hydroxy-2,4-pentadienoate + H2O <=> 4-Hydroxy-2-oxopentanoate (R02601, EC 4.2.1.80). Catalysed by 2-keto-4-pentenoate hydratase: MMARE11_48330.
* 4-Hydroxy-2-oxopentanoate => Pyruvate + Acetaldehyde. Acetaldehyde + Pyruvate <=> 4-Hydroxy-2-oxopentanoate (R00750, EC 4.1.3.39). Catalysed by 4-hydroxy 2-oxovalerate aldolase: MMARE11_14060, MMARE11_48310.
* Acetaldehyde => Acetyl-CoA. Acetaldehyde + CoA + NAD+ <=> Acetyl-CoA + NADH + H+ (R00228, EC 1.2.1.10). Catalysed by acetaldehyde dehydrogenase / alcohol dehydrogenase: MMARE11_39200; acetaldehyde dehydrogenase: mhpF (MMARE11_14050), mhpF_1 (MMARE11_48320).
* trans-2,3-Dihydroxycinnamate => 2-Hydroxy-6-ketononatrienedioate. trans-2,3-Dihydroxycinnamate + Oxygen <=> 2-Hydroxy-6-ketononatrienedioate (R06788, EC 1.13.11.16). Catalysed by 2,3-dihydroxyphenylpropionate 1,2-dioxygenase: mhpB (MMARE11_46050).
* 2-Oxo-2,3-dihydrofuran-5-acetate => 3-Oxoadipate. 2-Oxo-2,3-dihydrofuran-5-acetate + H2O <=> 3-Oxoadipate (R02991, EC 3.1.1.24). Catalysed by 3-oxoadipate enol-lactonase: MMARE11_00790.
* 2-Hydroxycyclohexane-1-carbonyl-CoA => 2-Oxocyclohexane-1-carbonyl-CoA. 2-Hydroxycyclohexane-1-carbonyl-CoA + NAD+ <=> 2-Oxocyclohexane-1-carbonyl-CoA + NADH + H+ (R05582, EC 1.1.1.-). Catalysed by 2-hydroxycyclohexanecarboxyl-CoA dehydrogenase: MMARE11_45420.
* 2-Carboxy-2,5-dihydro-5-oxofuran-2-acetate => 2-Oxo-2,3-dihydrofuran-5-acetate. 2-Carboxy-2,5-dihydro-5-oxofuran-2-acetate <=> 2-Oxo-2,3-dihydrofuran-5-acetate + CO2 (R03470, EC 4.1.1.44). Catalysed by 4-carboxymuconolactone decarboxylase: MMARE11_38080, MMARE11_47350.
* Cyclohexanone => epsilon-Caprolactone. Cyclohexanone + Oxygen + NADPH + H+ <=> epsilon-Caprolactone + NADP+ + H2O (R02231, EC 1.14.13.22). Catalysed by cyclohexanone monooxygenase: MMARE11_02790, MMARE11_03660.
* 3,4-Dihydroxy-9,10-secoandrosta-1,3,5(10)-triene-9,17-dione => 3-Hydroxy-5,9,17-trioxo-4,5:9,10-disecoandrosta-1(10),2-dien-4-oate. 3,4-Dihydroxy-9,10-secoandrosta-1,3,5(10)-triene-9,17-dione + Oxygen <=> 3-Hydroxy-5,9,17-trioxo-4,5:9,10-disecoandrosta-1(10),2-dien-4-oate (R04597, EC 1.13.11.25). Catalysed by 3,4-dihydroxy-9,10-secoandrosta-1,3,5(10)-triene-9,17-dione 4,5-dioxygenase: bphC (MMARE11_48780).
* 2,4-Dichlorophenol => 3,5-Dichlorocatechol. 2,4-Dichlorophenol + Oxygen + NADPH + H+ <=> 3,5-Dichlorocatechol + NADP+ + H2O (R03997, EC 1.14.13.20). Catalysed by 2,4-dichlorophenol 6-monooxygenase: MMARE11_32850.
* 4-Chlorophenol => 4-Chlorocatechol. 4-Chlorophenol + Oxygen + NADPH + H+ <=> 4-Chlorocatechol + NADP+ + H2O (R05441, EC 1.14.13.20). Catalysed by 2,4-dichlorophenol 6-monooxygenase: MMARE11_32850.
* 3-(2,3-Dihydroxyphenyl)propanoate => 2-Hydroxy-6-oxonona-2,4-diene-1,9-dioate. 3-(2,3-Dihydroxyphenyl)propanoate + Oxygen <=> 2-Hydroxy-6-oxonona-2,4-diene-1,9-dioate (R04376, EC 1.13.11.16). Catalysed by 2,3-dihydroxyphenylpropionate 1,2-dioxygenase: mhpB.
* 1-Hydroxymethylnaphthalene => 1-Naphthaldehyde. 1-Hydroxymethylnaphthalene + NAD+ <=> 1-Naphthaldehyde + NADH + H+ (R06917, EC 1.1.1.1). Catalysed by S-(hydroxymethyl)glutathione dehydrogenase / alcohol dehydrogenase: adhB (MMARE11_47450); acetaldehyde dehydrogenase / alcohol dehydrogenase: MMARE11_39200; alcohol dehydrogenase, propanol-preferring: adhA (MMARE11_26600), adhX (MMARE11_47210).
* (2-Naphthyl)methanol => 2-Naphthaldehyde. (2-Naphthyl)methanol + NAD+ <=> 2-Naphthaldehyde + NADH + H+ (R06927, EC 1.1.1.1). Catalysed by S-(hydroxymethyl)glutathione dehydrogenase / alcohol dehydrogenase: adhB; acetaldehyde dehydrogenase / alcohol dehydrogenase: MMARE11_39200; alcohol dehydrogenase, propanol-preferring: adhA, adhX.

[Modules complete in this genome]
* Trans-cinnamate degradation, trans-cinnamate => acetyl-CoA (M00545)
